One subsystem of 548479.6 (emmamglass/ProbioticsAndWomensHealth), a genome-scale metabolic model of Mobiluncus curtisii ATCC 43063: 7 reactions and 2 genes.
The model file names no subsystems; reactions are grouped by the subsystem or pathway that their identifiers have in BiGG, VMH, KEGG or MetaCyc, so a group may be only a fragment of its pathway.
The model names genes by KEGG entries, such as mcu:HMPREF0573_11483. These are probably homologs, not this organism's own genes.

reaction | equation | compartment | EC | gene rule | PMID
Valine Transaminase | L-Valine + 2-Oxoglutarate <-> 3-Methyl-2-oxobutanoate + L-Glutamate | cytosol | 2.6.1.42, 2.6.1.6 | mcu:HMPREF0573_11483 | -
Isoleucine Transaminase | L-Isoleucine + 2-Oxoglutarate <-> 3MOP + L-Glutamate | cytosol | 2.6.1.42 | mcu:HMPREF0573_11483 | -
BRANCHED-CHAINAMINOTRANSFERLEU-RXN | L-Leucine + 2-Oxoglutarate <-> 4MOP + L-Glutamate | cytosol | 2.6.1.42, 2.6.1.6, 2.6.1.67 | mcu:HMPREF0573_11483 | -
(S)-3-Hydroxyisobutyryl-CoA hydro-lyase | Methacrylyl-CoA + H2O <-> (S)-3-Hydroxyisobutyryl-CoA | cytosol | 4.2.1.17 | dex:HWD60_13890 | -
Enoyl-Coa Hydratase, 3-Hydroxyisovaleryl-Coa Forming | Dimethylacryloyl-CoA + H2O <-> 3-Hydroxyisovaleryl-CoA | cytosol | 4.2.1.17 | dex:HWD60_13890 | -
Unsaturated Acyl-Coa Hydratase | 2-methyl-3-hydroxy-butyryl-CoA <-> Tiglyl-CoA + H2O | cytosol | 4.2.1.17 | dex:HWD60_13890 | -
(S)-3-Hydroxy-3-Methylglutaryl-Coa Hydro-Lyase (Trans-3-Methylglutaconyl-Coa-Forming) | HMG-CoA <-> 3-Methylglutaconyl-CoA + H2O | cytosol | 4.2.1.18 | - | -

Genes: mcu:HMPREF0573_11483, dex:HWD60_13890

Subsystem: Valine, leucine and isoleucine degradation